# Cardiolipin Biosynthesis CL(20:3(11Z,14Z,17Z)/18:2(9Z,12Z)/16:0/18:0) (SMP0703710)

Organism: Rattus norvegicus
Category: Metabolite Pathway / Metabolic
Propagated by homology from SMP0242681

## Description
Cardiolipin (CL) is an important component of the inner mitochondrial membrane where it constitutes about 20% of the total lipid composition. It is essential for the optimal function of numerous enzymes that are involved in mitochondrial energy metabolism (Wikipedia). Cardiolipin biosynthesis occurs mainly in the mitochondria, but there also exists an alternative synthesis route for CDP-diacylglycerol that takes place in the endoplasmic reticulum. This second route may supplement this pathway. All membrane-localized enzymes are coloured dark green in the image. First, dihydroxyacetone phosphate (or glycerone phosphate) from glycolysis is used by the cytosolic enzyme glycerol-3-phosphate dehydrogenase [NAD(+)] to synthesize sn-glycerol 3-phosphate. Second, the mitochondrial outer membrane enzyme glycerol-3-phosphate acyltransferase esterifies an acyl-group to the sn-1 position of sn-glycerol 3-phosphate to form 1-acyl-sn-glycerol 3-phosphate (lysophosphatidic acid or LPA). Third, the enzyme 1-acyl-sn-glycerol-3-phosphate acyltransferase converts LPA into phosphatidic acid (PA or 1,2-diacyl-sn-glycerol 3-phosphate) by esterifying an acyl-group to the sn-2 position of the glycerol backbone. PA is then transferred to the inner mitochondrial membrane to continue cardiolipin synthesis. Fourth, magnesium-dependent phosphatidate cytidylyltransferase catalyzes the conversion of PA into CDP-diacylglycerol. Fifth, CDP-diacylglycerol--glycerol-3-phosphate 3-phosphatidyltransferase synthesizes phosphatidylglycerophosphate (PGP). Sixth, phosphatidylglycerophosphatase and protein-tyrosine phosphatase dephosphorylates PGP to form phosphatidylglycerol (PG). Last, cardiolipin synthase catalyzes the synthesis of cardiolipin by transferring a phosphatidyl group from a second CDP-diacylglycerol to PG. It requires a divalent metal cation cofactor.

## References
PMID 15057822, PMID 22673903, PMID 15489334, PMID 15632090